One subsystem of nvulgaris (SophiaSantos/DesignOptimizationMicrobialCommunities), a genome-scale metabolic model of an organism or community that the file does not name: 9 reactions.
The model file names no subsystems; reactions are grouped by the subsystem or pathway that their identifiers have in BiGG, VMH, KEGG or MetaCyc, so a group may be only a fragment of its pathway.

1. ATP+L-Glutamate+Ammonia=>ADP+Orthophosphate+L-Glutamine
   nh4 Ammonia + atp ATP + glu L L-Glutamate → gln L L-Glutamine + adp ADP + pi Orthophosphate  (CYTOPLASMIC)

2. L-Glutamine+2-Oxoglutarate+NADPH+H+=>2L-Glutamate+NADP+
   gln L L-Glutamine + nadph NADPH + akg 2-Oxoglutarate + h H+ → nadp NADP+ + 2 glu L L-Glutamate  (CYTOPLASMIC)

3. L-Glutamate+NADP++H2O<=>2-Oxoglutarate+Ammonia+NADPH+H+
   nadp NADP+ + H2O + glu L L-Glutamate ⇌ nadph NADPH + nh4 Ammonia + h H+ + akg 2-Oxoglutarate  (CYTOPLASMIC)

4. Oxaloacetate+L-Glutamate<=>L-Aspartate+2-Oxoglutarate
   oaa Oxaloacetate + glu L L-Glutamate ⇌ asp L L-Aspartate + akg 2-Oxoglutarate  (CYTOPLASMIC)

5. L-Aspartate+H2O+Oxygen=>Oxaloacetate+Ammonia+Hydrogenperoxide
   o2 Oxygen + asp L L-Aspartate + H2O → nh4 Ammonia + h2o2_Hydrogen peroxide_H2O2 + oaa Oxaloacetate  (CYTOPLASMIC)

6. ATP+L-Citrulline+L-Aspartate=>AMP+Diphosphate+N-(L-Arginino)succinate
   asp L L-Aspartate + citr L L-Citrulline + atp ATP → ppi Diphosphate + argsuc N-(L-Arginino)succinate + amp AMP  (CYTOPLASMIC)

7. N-(L-Arginino)succinate<=>Fumarate+L-Arginine
   argsuc N-(L-Arginino)succinate ⇌ fum Fumarate + arg L L-Arginine  (CYTOPLASMIC)

8. L-Glutamine+D-Fructose6-phosphate<=>L-Glutamate+D-Glucosamine6-phosphate
   gln L L-Glutamine + C00085_D-Fructose 6-phosphate_C6H13O9P ⇌ gam6p_D-Glucosamine 6-phosphate_C6H14NO8P + glu L L-Glutamate  (CYTOPLASMIC)

9. L-Glutamine+H2O=>L-Glutamate+Ammonia
   gln L L-Glutamine + H2O → nh4 Ammonia + glu L L-Glutamate  (CYTOPLASMIC)

Subsystem: Alanine, aspartate and glutamate metabolism